# Cardiolipin Biosynthesis CL(20:4(5Z,8Z,11Z,14Z)/20:4(5Z,8Z,11Z,14Z)/22:5(7Z,10Z,13Z,16Z,19Z)/20:4(5Z,8Z,11Z,14Z)) (SMP0072143, PW073159)

Organism: Mus musculus
Category: Metabolic

## Reactions
1. NADH + Dihydroxyacetone phosphate + Hydrogen Ion => NAD + Glycerol 3-phosphate; catalyst: Glycerol-3-phosphate dehydrogenase [NAD(+)], cytoplasmic (Gpd1)
2. Arachidonyl-CoA + Glycerol 3-phosphate => Coenzyme A + LPA(20:4(5Z,8Z,11Z,14Z)/0:0); catalyst: Glycerol-3-phosphate acyltransferase 1, mitochondrial (Gpam)
3. LPA(20:4(5Z,8Z,11Z,14Z)/0:0) + Arachidonyl-CoA => Coenzyme A + PA(20:4(5Z,8Z,11Z,14Z)/20:4(5Z,8Z,11Z,14Z)); catalyst: 1-acyl-sn-glycerol-3-phosphate acyltransferase epsilon (Agpat5)
4. Transport: PA(20:4(5Z,8Z,11Z,14Z)/20:4(5Z,8Z,11Z,14Z)) [Mitochondrial Outer Membrane] => PA(20:4(5Z,8Z,11Z,14Z)/20:4(5Z,8Z,11Z,14Z)) [Mitochondrial Inner Membrane]
5. Cytidine triphosphate + PA(20:4(5Z,8Z,11Z,14Z)/20:4(5Z,8Z,11Z,14Z)) => Pyrophosphate + CDP-DG(20:4(5Z,8Z,11Z,14Z)/20:4(5Z,8Z,11Z,14Z)); catalyst: Phosphatidate cytidylyltransferase 2 (Cds2); EC 2.7.7.41
6. CDP-DG(20:4(5Z,8Z,11Z,14Z)/20:4(5Z,8Z,11Z,14Z)) + Glycerol 3-phosphate => Cytidine monophosphate + PGP(20:4(5Z,8Z,11Z,14Z)/20:4(5Z,8Z,11Z,14Z)); catalyst: CDP-diacylglycerol--glycerol-3-phosphate 3-phosphatidyltransferase, mitochondrial (Pgs1); EC 2.7.8.5
7. Water + PGP(20:4(5Z,8Z,11Z,14Z)/20:4(5Z,8Z,11Z,14Z)) => Phosphate + PG(20:4(5Z,8Z,11Z,14Z)/20:4(5Z,8Z,11Z,14Z)); catalyst: Phosphatidylglycerophosphatase and protein-tyrosine phosphatase 1 (Ptpmt1)
8. CDP-DG(22:5(7Z,10Z,13Z,16Z,19Z)/20:4(5Z,8Z,11Z,14Z)) + PG(20:4(5Z,8Z,11Z,14Z)/20:4(5Z,8Z,11Z,14Z)) => CL(20:4(5Z,8Z,11Z,14Z)/20:4(5Z,8Z,11Z,14Z)/22:5(7Z,10Z,13Z,16Z,19Z)/20:4(5Z,8Z,11Z,14Z)) + Cytidine monophosphate; catalyst: Cardiolipin synthase (CMP-forming) (Crls1)

## Linked pathways
Glycolysis via Dihydroxyacetone phosphate

## Proteins
Glycerol-3-phosphate acyltransferase 1, mitochondrial (Gpam, Q61586); Phosphatidylglycerophosphatase and protein-tyrosine phosphatase 1 (Ptpmt1, Q66GT5); CDP-diacylglycerol--glycerol-3-phosphate 3-phosphatidyltransferase, mitochondrial (Pgs1, Q8BHF7); Phosphatidate cytidylyltransferase 2 (Cds2, Q99L43); 1-acyl-sn-glycerol-3-phosphate acyltransferase epsilon (Agpat5, Q9D1E8); Cardiolipin synthase (CMP-forming) (Crls1, Q80ZM8); Glycerol-3-phosphate dehydrogenase [NAD(+)], cytoplasmic (Gpd1, P13707)

## Metabolites
Arachidonyl-CoA; CDP-DG(20:4(5Z,8Z,11Z,14Z)/20:4(5Z,8Z,11Z,14Z)); CDP-DG(22:5(7Z,10Z,13Z,16Z,19Z)/20:4(5Z,8Z,11Z,14Z)); CL(20:4(5Z,8Z,11Z,14Z)/20:4(5Z,8Z,11Z,14Z)/22:5(7Z,10Z,13Z,16Z,19Z)/20:4(5Z,8Z,11Z,14Z)); Coenzyme A; Cytidine monophosphate; Cytidine triphosphate; Dihydroxyacetone phosphate; Glycerol 3-phosphate; Hydrogen Ion; LPA(20:4(5Z,8Z,11Z,14Z)/0:0); NAD; NADH; PA(20:4(5Z,8Z,11Z,14Z)/20:4(5Z,8Z,11Z,14Z)); PG(20:4(5Z,8Z,11Z,14Z)/20:4(5Z,8Z,11Z,14Z)); PGP(20:4(5Z,8Z,11Z,14Z)/20:4(5Z,8Z,11Z,14Z)); Phosphate; Pyrophosphate; Water

## Summary
Cardiolipin (CL) is an important component of the inner mitochondrial membrane where it constitutes about 20% of the total lipid composition. It is essential for the optimal function of numerous enzymes that are involved in mitochondrial energy metabolism (Wikipedia). Cardiolipin biosynthesis occurs mainly in the mitochondria, but there also exists an alternative synthesis route for CDP-diacylglycerol that takes place in the endoplasmic reticulum. This second route may supplement this pathway. All membrane-localized enzymes are coloured dark green in the image. First, dihydroxyacetone phosphate (or glycerone phosphate) from glycolysis is used by the cytosolic enzyme glycerol-3-phosphate dehydrogenase [NAD(+)] to synthesize sn-glycerol 3-phosphate. Second, the mitochondrial outer membrane enzyme glycerol-3-phosphate acyltransferase esterifies an acyl-group to the sn-1 position of sn-glycerol 3-phosphate to form 1-acyl-sn-glycerol 3-phosphate (lysophosphatidic acid or LPA). Third, the enzyme 1-acyl-sn-glycerol-3-phosphate acyltransferase converts LPA into phosphatidic acid (PA or 1,2-diacyl-sn-glycerol 3-phosphate) by esterifying an acyl-group to the sn-2 position of the glycerol backbone. PA is then transferred to the inner mitochondrial membrane to continue cardiolipin synthesis. Fourth, magnesium-dependent phosphatidate cytidylyltransferase catalyzes the conversion of PA into CDP-diacylglycerol. Fifth, CDP-diacylglycerol--glycerol-3-phosphate 3-phosphatidyltransferase synthesizes phosphatidylglycerophosphate (PGP). Sixth, phosphatidylglycerophosphatase and protein-tyrosine phosphatase dephosphorylates PGP to form phosphatidylglycerol (PG). Last, cardiolipin synthase catalyzes the synthesis of cardiolipin by transferring a phosphatidyl group from a second CDP-diacylglycerol to PG. It requires a divalent metal cation cofactor.